Cardiolipin Biosynthesis CL(10:0/i-12:0/18:2(9Z,11Z)/a-21:0) (SMP0180279, PW181971)

Organism: Homo sapiens
Category: Metabolite Pathway / Metabolic

Description
Cardiolipin (CL) is an important component of the inner mitochondrial membrane where it constitutes about 20% of the total lipid composition. It is essential for the optimal function of numerous enzymes that are involved in mitochondrial energy metabolism (Wikipedia). Cardiolipin biosynthesis occurs mainly in the mitochondria, but there also exists an alternative synthesis route for CDP-diacylglycerol that takes place in the endoplasmic reticulum. This second route may supplement this pathway. All membrane-localized enzymes are coloured dark green in the image. First, dihydroxyacetone phosphate (or glycerone phosphate) from glycolysis is used by the cytosolic enzyme glycerol-3-phosphate dehydrogenase [NAD(+)] to synthesize sn-glycerol 3-phosphate. Second, the mitochondrial outer membrane enzyme glycerol-3-phosphate acyltransferase esterifies an acyl-group to the sn-1 position of sn-glycerol 3-phosphate to form 1-acyl-sn-glycerol 3-phosphate (lysophosphatidic acid or LPA). Third, the enzyme 1-acyl-sn-glycerol-3-phosphate acyltransferase converts LPA into phosphatidic acid (PA or 1,2-diacyl-sn-glycerol 3-phosphate) by esterifying an acyl-group to the sn-2 position of the glycerol backbone. PA is then transferred to the inner mitochondrial membrane to continue cardiolipin synthesis. Fourth, magnesium-dependent phosphatidate cytidylyltransferase catalyzes the conversion of PA into CDP-diacylglycerol. Fifth, CDP-diacylglycerol--glycerol-3-phosphate 3-phosphatidyltransferase synthesizes phosphatidylglycerophosphate (PGP). Sixth, phosphatidylglycerophosphatase and protein-tyrosine phosphatase dephosphorylates PGP to form phosphatidylglycerol (PG). Last, cardiolipin synthase catalyzes the synthesis of cardiolipin by transferring a phosphatidyl group from a second CDP-diacylglycerol to PG. It requires a divalent metal cation cofactor.

Proteins
Glycerol-3-phosphate dehydrogenase [NAD(+)], cytoplasmic (GPD1, P21695); 1-Acyl-sn-glycerol-3-phosphate acyltransferase epsilon (AGPAT5, Q9NUQ2); Phosphatidate cytidylyltransferase 2 (CDS2, O95674); CDP-diacylglycerol--glycerol-3-phosphate 3-phosphatidyltransferase, mitochondrial (PGS1, Q32NB8); Phosphatidylglycerophosphatase and protein-tyrosine phosphatase 1 (PTPMT1, Q8WUK0); Cardiolipin synthase (CRLS1, Q9UJA2); Glycerol-3-phosphate acyltransferase

Genes in the diagram
GPAM

Metabolites
CDP-DG(18:2(9Z,11Z)/a-21:0); Coenzyme A; Cytidine monophosphate; Cytidine triphosphate; Decanoyl-CoA; Dihydroxyacetone phosphate; Glycerol 3-phosphate; Hydrogen Ion; Isododecanoyl-CoA; LysoPA(10:0/0:0); NAD; NADH; PA(10:0/i-12:0); PG(16:0/16:0); Phosphate; Pyrophosphate; Water

Reactions among these elements
1. Dihydroxyacetone phosphate + NADH => Glycerol 3-phosphate + NAD; catalysed by Glycerol-3-phosphate dehydrogenase [NAD(+)], cytoplasmic (GPD1)
2. Decanoyl-CoA + Glycerol 3-phosphate => Coenzyme A + LysoPA(10:0/0:0); catalysed by Glycerol-3-phosphate acyltransferase (GPAM), glycerol-3-phosphate acyltransferase
3. LysoPA(10:0/0:0) + Isododecanoyl-CoA => Coenzyme A + PA(10:0/i-12:0); catalysed by 1-Acyl-sn-glycerol-3-phosphate acyltransferase epsilon

References
PMID 16678169, PMID 21173190, PMID 22409430, PMID 18238778, PMID 16460752, PMID 24549054, PMID 7772607, PMID 14702039, PMID 17974005